One subsystem of AGORA2 Streptococcus agalactiae MRI Z1 217, a genome-scale metabolic model of Streptococcus agalactiae MRI Z1 217, version 2.01: 10 reactions and 11 genes.

1. 2 dehydropantoate formaldehyde lyase 3 methyl 2 oxobutanoate forming
   2-Dehydropantoate ⇌ 3-methyl-2-oxobutanoate + formaldehyde  (cytosol)
   Genes: SAG0165_RS18745

2. acyl-carrier protein synthase, EC 2.7.8.7
   apoprotein + CoA → acyl carrier protein + H+ + adenosine 3,5-bismonophosphate(4-)  (cytosol)
   Genes: SAG0165_RS23355 or (WP_000448255.1 or SAG0165_RS13570)

3. 2-dehydropantoate 2-reductase, EC 1.1.1.169
   2-Dehydropantoate + H+ + NADPH → NADP+ + (R)-Pantoate  (cytosol)
   Genes: 1154880.3.13.peg

4. Pantothenate Kinase, EC 2.7.1.33
   ATP + (R)-Pantothenate → D-4-Phosphopantothenate + ADP + H+  (cytosol)
   Genes: 1154880.3.560_7.peg

5. Phosphopantothenate-Cysteine Ligase, EC 6.3.2.-, 6.3.2.5
   D-4-Phosphopantothenate + ATP + L-cysteine → N-((R)-4-Phosphopantothenoyl)-L-cysteine + AMP + H+ + Diphosphate  (cytosol)
   Genes: SAG0165_RS23690

6. Phosphopantothenoylcysteine Decarboxylase, EC 4.1.1.36
   N-((R)-4-Phosphopantothenoyl)-L-cysteine + H+ → CO2 + Pantetheine 4-phosphate  (cytosol)
   Genes: 1154880.3.2161.peg

7. Phosphopantetheine Adenylyltransferase (Ec 2.7.7.3)
   ATP + H+ + Pantetheine 4-phosphate → Dephospho-CoA + Diphosphate  (cytosol)
   Genes: 1154880.3.514_15.peg

8. Dephospho Coenzyme A Kinase, EC 2.7.1.24
   ATP + Dephospho-CoA → ADP + CoA + H+  (cytosol)
   Genes: 1154880.3.723_12.peg

9. ATP:Pantothenate 4-Phosphotransferase, EC 2.7.1.33
   ATP + pantetheine ⇌ ADP + H+ + Pantetheine 4-phosphate  (cytosol)
   Genes: 1154880.3.560_7.peg

10. (R)-4-Phosphopantothenate:L-Cysteine Ligase Ec:6.3.2.5
   D-4-Phosphopantothenate + CTP + L-cysteine → N-((R)-4-Phosphopantothenoyl)-L-cysteine + CMP + H+ + Diphosphate  (cytosol)
   Genes: 1154880.3.2162.peg

Subsystem: CoA synthesis